One subsystem of SRR9222043.asm1 (Gibbons-Lab/2021_microbiome_course_data), a genome-scale metabolic model of an organism or community that the file does not name: 14 reactions and 12 genes.
The model file names no subsystems; reactions are grouped by the subsystem or pathway that their identifiers have in BiGG, VMH, KEGG or MetaCyc, so a group may be only a fragment of its pathway.

reaction | equation | compartment | EC | gene rule | PMID
Tetrahydrodipicolinate acetyltransferase | Acetyl-CoA + H2O + 2,3,4,5-Tetrahydrodipicolinate ⇌ N Acetyl L 2 amino 6 oxopimelate + CoA | cytosol | 2.3.1.-, 2.3.1.89 | k141_115_13 | -
Acetyl L L diaminopimelate aminotransferase | N Acetyl L 2 amino 6 oxopimelate + L-Glutamate → N6 Acetyl LL 2 6 diaminopimelate + 2-Oxoglutarate | cytosol | - | k141_166_43 | -
N6 acetyl LL 2 6 diaminoheptanedioate amidohydrolase | N6 Acetyl LL 2 6 diaminopimelate + H2O ⇌ LL-2,6-Diaminoheptanedioate + Acetate | cytosol | - | k141_115_12 | -
Histidinol phosphate transaminase | L-Glutamate + 3-(Imidazol-4-yl)-2-oxopropyl phosphate ⇌ 2-Oxoglutarate + L-Histidinol phosphate | cytosol | 2.6.1.9 | k141_175_16 | -
Imidazole glycerol 3 phosphate synthase | L-Glutamine + 5-[(5-phospho-1-deoxyribulos-1-ylamino)methylideneamino]-1-(5-phosphoribosyl)imidazole-4-carboxamide → 5-Amino-1-(5-Phospho-D-ribosyl)imidazole-4-carboxamide + D-erythro-1-(Imidazol-4-yl)glycerol 3-phosphate + L-Glutamate + H+ | cytosol | 2.4.2.-, 4.1.3.- | k141_175_18 or (k141_175_16 and k141_175_18) | -
Imidazoleglycerol phosphate dehydratase | D-erythro-1-(Imidazol-4-yl)glycerol 3-phosphate → H2O + 3-(Imidazol-4-yl)-2-oxopropyl phosphate | cytosol | 4.2.1.19 | k141_175_15 | -
Ornithine transacetylase | N2-Acetyl-L-ornithine + L-Glutamate ⇌ N-Acetyl-L-glutamate + L Ornithine | cytosol | 2.3.1.35 | k141_138_4 | -
Ornithine carbamoyltransferase | Carbamoyl phosphate + L Ornithine ⇌ L-Citrulline + H+ + Phosphate | cytosol | 2.1.3.3 | k141_138_7 | -
L methionine R oxide reductase  trdrd | L methionine R oxide + Reduced thioredoxin → H2O + L-Methionine + Oxidized thioredoxin | cytosol | - | - | -
L methionine S oxide reductase  H2O2 | Hydrogen peroxide + L-Methionine → H2O + L Methionine S oxide | cytosol | - | k141_119_7 | -
L methionine S oxide reductase  trdrd | L Methionine S oxide + Reduced thioredoxin → H2O + L-Methionine + Oxidized thioredoxin | cytosol | 1.8.4.13, 1.8.4.14 | k141_119_7 | -
Phosphoribosyl AMP cyclohydrolase | H2O + 1-(5-Phosphoribosyl)-AMP → 1-(5-Phosphoribosyl)-5-[(5-phosphoribosylamino)methylideneamino]imidazole-4-carboxamide | cytosol | 3.5.4.19 | k141_175_19 | -
Tryptophanase  L cysteine | L-Cysteine + H2O → Hydrogen sulfide + Ammonium + Pyruvate | cytosol | 4.4.1.1, 4.4.1.28, 4.4.1.8 | k141_25_47 | -
2 keto 4 methylthiobutyrate transamination | 2-keto-4-methylthiobutyrate + L-Aspartate → L-Methionine + Oxaloacetate | cytosol | - | k141_25_25 | -

Subsystem: Amino acids and related molecules